One subsystem of 1196177.3 (emmamglass/PATHGENN), a genome-scale metabolic model of Listeria monocytogenes serotype 1/2a str. 95-0093: 3 reactions and 7 genes.
The model file names no subsystems; reactions are grouped by the subsystem or pathway that their identifiers have in BiGG, VMH, KEGG or MetaCyc, so a group may be only a fragment of its pathway.
Identifiers like lmn:LM5578_0257 are KEGG genes, often of other species, which seem to stand in for this genome's matching genes.

1. Indole Acetamide Hydrolase, EC 3.5.1.4
   Indole-3-acetamide + H2O -> Indoleacetate + NH3  (cytosol)
   Genes: lmn:LM5578_0257 or fbt:D770_25305 or lmn:LM5578_0928 or lagg:B0E33_10030

2. Acetyl-CoA:aralkylamine N-acetyltransferase, EC 2.3.1.87
   Serotonin + Acetyl-CoA -> N-Acetylserotonin + CoA + H+  (cytosol)
   Genes: daf:Desaf_0496

3. Hydorogen-peroxide:hydrogen-peroxide oxidoreductase, EC 1.11.1.21, 1.11.1.6
   2 3-Hydroxyanthranilate + 4 O2 -> 2 O2- + Cinnavalininate + 2 H2O2 + 2 H+  (cytosol)
   Genes: lmn:LM5578_0074 or rsa:RSal33209_0845

Subsystem: Tryptophan metabolism